Unassigned in Streptococcus lutetiensis 033
Subsystem of AGORA2 Streptococcus lutetiensis 033, a genome-scale metabolic model of Streptococcus lutetiensis 033, version 2.01. It holds 4 reactions and 4 genes.

1. Oxaloacetate Decarboxylase (OAADC), EC 1.1.1.38, 1.1.1.40, 4.1.1.-, 4.1.1.3
   H+ + Oxaloacetate → CO2 + Pyruvate  (cytosol)
   Genes: g.206799.CDS.1534

2. ATP:(R)-Glycerate 3-Phosphotransferase Ec:2.7.1.31 (r0339)
   ATP + D-glycerate → 3-Phospho-D-glycerate + ADP + H+  (cytosol)
   Genes: g.206799.CDS.1053 or g.206799.CDS.1423

3. Isocitrate:NADP+ Oxidoreductase (Decarboxylating) Ec:1.1.1.42 (r0422)
   Isocitrate + NADP+ ⇌ oxalatosuccinate(3-) + H+ + NADPH  (cytosol)
   Genes: g.206799.CDS.238

4. Oxalosuccinate:NADP+ Oxidoreductase (Decarboxylating) Ec:1.1.1.42 (r0082)
   oxalatosuccinate(3-) + H+ → 2-Oxoglutarate + CO2  (cytosol)
   Genes: g.206799.CDS.238